Valine, leucine and isoleucine degradation - Listeria monocytogenes EGD (serotype 1/2a)
KEGG pathway lmod00280
Organism: Listeria monocytogenes EGD (serotype 1/2a) (Prokaryotes > Bacteria > Bacilli > Listeria)
Derived from the reference map by orthology, which does not show that the pathway is active here.
Class: Metabolism > Amino acid metabolism

## Reactions
L-Leucine <=> 4-Methyl-2-oxopentanoate. L-Leucine + 2-Oxoglutarate <=> 4-Methyl-2-oxopentanoate + L-Glutamate (R01090, EC 2.6.1.42). Catalysed by branched-chain amino acid aminotransferase: LMON_0987.
4-Methyl-2-oxopentanoate + Thiamin diphosphate => 3-Methyl-1-hydroxybutyl-ThPP. 4-Methyl-2-oxopentanoate + Thiamin diphosphate <=> 3-Methyl-1-hydroxybutyl-ThPP + CO2 (R07601, EC 1.2.4.4). Catalysed by 2-oxoisovalerate dehydrogenase E1 component subunit alpha: LMON_1435; 2-oxoisovalerate dehydrogenase E1 component subunit beta: LMON_1436.
3-Methyl-1-hydroxybutyl-ThPP + Enzyme N6-(lipoyl)lysine <=> [Dihydrolipoyllysine-residue (2-methylpropanoyl)transferase] S-(3-methylbutanoyl)dihydrolipoyllysine + Thiamin diphosphate (R07602, EC 1.2.4.4). Catalysed by 2-oxoisovalerate dehydrogenase E1 component subunit alpha: LMON_1435; 2-oxoisovalerate dehydrogenase E1 component subunit beta: LMON_1436.
[Dihydrolipoyllysine-residue (2-methylpropanoyl)transferase] S-(3-methylbutanoyl)dihydrolipoyllysine => 3-Methylbutanoyl-CoA + Enzyme N6-(dihydrolipoyl)lysine. 3-Methylbutanoyl-CoA + Enzyme N6-(dihydrolipoyl)lysine <=> CoA + [Dihydrolipoyllysine-residue (2-methylpropanoyl)transferase] S-(3-methylbutanoyl)dihydrolipoyllysine (R04097, EC 2.3.1.168). Catalysed by 2-oxoisovalerate dehydrogenase E2 component (dihydrolipoyl transacylase): LMON_1437.
Enzyme N6-(dihydrolipoyl)lysine => Enzyme N6-(lipoyl)lysine. Enzyme N6-(dihydrolipoyl)lysine + NAD+ <=> Enzyme N6-(lipoyl)lysine + NADH + H+ (R07618, EC 1.8.1.4). Catalysed by dihydrolipoyl dehydrogenase: PdhD (LMON_1065), LMON_1434.
3-Methyl-2-oxobutanoic acid + Thiamin diphosphate => 2-Methyl-1-hydroxypropyl-ThPP. 3-Methyl-2-oxobutanoic acid + Thiamin diphosphate <=> 2-Methyl-1-hydroxypropyl-ThPP + CO2 (R07599, EC 1.2.4.4). Catalysed by 2-oxoisovalerate dehydrogenase E1 component subunit alpha: LMON_1435; 2-oxoisovalerate dehydrogenase E1 component subunit beta: LMON_1436.
2-Methyl-1-hydroxypropyl-ThPP + Enzyme N6-(lipoyl)lysine <=> [Dihydrolipoyllysine-residue (2-methylpropanoyl)transferase] S-(2-methylpropanoyl)dihydrolipoyllysine + Thiamin diphosphate (R07600, EC 1.2.4.4). Catalysed by 2-oxoisovalerate dehydrogenase E1 component subunit alpha: LMON_1435; 2-oxoisovalerate dehydrogenase E1 component subunit beta: LMON_1436.
(S)-3-Methyl-2-oxopentanoic acid + Thiamin diphosphate => 2-Methyl-1-hydroxybutyl-ThPP. (S)-3-Methyl-2-oxopentanoic acid + Thiamin diphosphate <=> 2-Methyl-1-hydroxybutyl-ThPP + CO2 (R07603, EC 1.2.4.4). Catalysed by 2-oxoisovalerate dehydrogenase E1 component subunit alpha: LMON_1435; 2-oxoisovalerate dehydrogenase E1 component subunit beta: LMON_1436.
Enzyme N6-(lipoyl)lysine + 2-Methyl-1-hydroxybutyl-ThPP => [Dihydrolipoyllysine-residue (2-methylpropanoyl)transferase] S-(2-methylbutanoyl)dihydrolipoyllysine + Thiamin diphosphate. 2-Methyl-1-hydroxybutyl-ThPP + Enzyme N6-(lipoyl)lysine <=> [Dihydrolipoyllysine-residue (2-methylpropanoyl)transferase] S-(2-methylbutanoyl)dihydrolipoyllysine + Thiamin diphosphate (R07604, EC 1.2.4.4). Catalysed by 2-oxoisovalerate dehydrogenase E1 component subunit alpha: LMON_1435; 2-oxoisovalerate dehydrogenase E1 component subunit beta: LMON_1436.
[Dihydrolipoyllysine-residue (2-methylpropanoyl)transferase] S-(2-methylbutanoyl)dihydrolipoyllysine => (S)-2-Methylbutanoyl-CoA + Enzyme N6-(dihydrolipoyl)lysine. (S)-2-Methylbutanoyl-CoA + Enzyme N6-(dihydrolipoyl)lysine <=> CoA + [Dihydrolipoyllysine-residue (2-methylpropanoyl)transferase] S-(2-methylbutanoyl)dihydrolipoyllysine (R03174, EC 2.3.1.168). Catalysed by 2-oxoisovalerate dehydrogenase E2 component (dihydrolipoyl transacylase): LMON_1437.
Acetyl-CoA <=> Acetoacetyl-CoA. 2 Acetyl-CoA <=> CoA + Acetoacetyl-CoA (R00238, EC 2.3.1.9). Catalysed by acetyl-CoA C-acetyltransferase: LMON_1477.
Acetyl-CoA + Acetoacetyl-CoA => (S)-3-Hydroxy-3-methylglutaryl-CoA. (S)-3-Hydroxy-3-methylglutaryl-CoA + CoA <=> Acetyl-CoA + H2O + Acetoacetyl-CoA (R01978, EC 2.3.3.10). Catalysed by hydroxymethylglutaryl-CoA synthase: LMON_1478.
[Dihydrolipoyllysine-residue (2-methylpropanoyl)transferase] S-(2-methylpropanoyl)dihydrolipoyllysine => 2-Methylpropanoyl-CoA + Enzyme N6-(dihydrolipoyl)lysine. 2-Methylpropanoyl-CoA + Enzyme N6-(dihydrolipoyl)lysine <=> CoA + [Dihydrolipoyllysine-residue (2-methylpropanoyl)transferase] S-(2-methylpropanoyl)dihydrolipoyllysine (R02662, EC 2.3.1.168). Catalysed by 2-oxoisovalerate dehydrogenase E2 component (dihydrolipoyl transacylase): LMON_1437.
L-Valine <=> 3-Methyl-2-oxobutanoic acid. L-Valine + 2-Oxoglutarate <=> 3-Methyl-2-oxobutanoic acid + L-Glutamate (R01214, EC 2.6.1.42). Catalysed by branched-chain amino acid aminotransferase: LMON_0987.
2-Methyl-3-oxopropanoate => Propanoyl-CoA. 2-Methyl-3-oxopropanoate + CoA + NAD+ <=> Propanoyl-CoA + CO2 + NADH + H+ (R00922, EC 1.2.1.27). Catalysed by malonate-semialdehyde dehydrogenase (acetylating) / methylmalonate-semialdehyde dehydrogenase: LMON_0392.
L-Isoleucine <=> (S)-3-Methyl-2-oxopentanoic acid. L-Isoleucine + 2-Oxoglutarate <=> (S)-3-Methyl-2-oxopentanoic acid + L-Glutamate (R02199, EC 2.6.1.42). Catalysed by branched-chain amino acid aminotransferase: LMON_0987.
